Transport, endoplasmic reticular in Homo sapiens
Subsystem of reconC (resendislab/Modeling_Heterogeneity_Cancer_Metabolism_MICOM), a genome-scale metabolic model of Homo sapiens. It holds 25 reactions.

1. cholesterol precursor intracellular transport
   cholesta-5,7-dien-3beta-ol [endoplasmic reticulum] <=> cholesta-5,7-dien-3beta-ol [cytoplasm]
   Evidence: PMID 12770731
   Note: specific mechanism not known, proton dependence for trans-mit transport has been suggested, however directionality and stoichiometry has not yet been elucidated. see PMID: 12770731 and others NJ

2. S-Adenosyl-L-homocysteine intracellular diffusion
   S-adenosyl-L-homocysteine [cytoplasm] <=> S-adenosyl-L-homocysteine [endoplasmic reticulum]

3. S-Adenosyl-L-methionine intracellular diffusion
   S-adenosyl-L-methionine [cytoplasm] <=> S-adenosyl-L-methionine [endoplasmic reticulum]

4. CO2 endoplasmic reticular transport via diffusion
   carbon dioxide [cytoplasm] <=> carbon dioxide [endoplasmic reticulum]

5. FADH2 transporter, endoplasmic reticulum
   FADH2(2-) [cytoplasm] => FADH2(2-) [endoplasmic reticulum]
   Note: diffusion - but unidirectional uptake into ER (to avoid loops w/ NAD/NADP) NJ

6. FAD transporter, endoplasmic reticulum
   FAD [endoplasmic reticulum] => FAD [cytoplasm]
   Note: diffusion - but unidirectional output from ER (to avoid loops w/ NAD/NADP) NJ

7. FOR transporter, endoplasmic reticulum
   formate [cytoplasm] <=> formate [endoplasmic reticulum]

8. glucuronate endoplasmic reticular transport
   D-glucuronate [cytoplasm] => D-glucuronate [endoplasmic reticulum]

9. L-gulonate endoplasmic reticular export
   L-gulonate [endoplasmic reticulum] => L-gulonate [cytoplasm]

10. H2O endoplasmic reticulum transport
   water [cytoplasm] <=> water [endoplasmic reticulum]

11. H transporter, endoplasmic reticulum
   proton [cytoplasm] <=> proton [endoplasmic reticulum]

12. NADPH transporter, endoplasmic reticulum
   NADPH(4-) [cytoplasm] => NADPH(4-) [endoplasmic reticulum]
   Note: diffusion - but unidirectional uptake into ER (to avoid loops w/ NAD/NADP) NJ

13. NADP transporter, endoplasmic reticulum
   NADP(3-) [endoplasmic reticulum] => NADP(3-) [cytoplasm]
   Note: diffusion - but unidirectional output from ER (to avoid loops w/ NAD/NADP) NJ

14. O2  transport, endoplasmic reticulum
   dioxygen [cytoplasm] <=> dioxygen [endoplasmic reticulum]

15. phosphatidylethanolamine scramblase
   phosphatidylethanolamine [cytoplasm] <=> phosphatidylethanolamine [endoplasmic reticulum]
   Evidence: PMID 10856717, 15311932

16. Diphosphate transporter, endoplasmic reticulum
   diphosphate(3-) [cytoplasm] <=> diphosphate(3-) [endoplasmic reticulum]

17. Active transport
   (R)-carnitine [cytoplasm] <=> (R)-carnitine [endoplasmic reticulum]
   Evidence: PMID 10460205, 1296165, 16288981, 17466261, 2199597, 6219439, 6361812, 8353366

18. Facilitated diffusion
   (R)-carnitine [cytoplasm] + O-linoelaidylcarnitine [endoplasmic reticulum] <=> (R)-carnitine [endoplasmic reticulum] + O-linoelaidylcarnitine [cytoplasm]
   Evidence: PMID 14598172, 1735445, 18406340, 1988962, 2351134, 2355017, 6361812, 7892212, 8132483

19. Free diffusion
   alpha-D-ribofuranose 5-phosphate [cytoplasm] <=> alpha-D-ribofuranose 5-phosphate [endoplasmic reticulum]
   Evidence: PMID 7419607

20. Free diffusion
   D-ribulose 5-phosphate(2-) [cytoplasm] <=> D-ribulose 5-phosphate(2-) [endoplasmic reticulum]
   Evidence: PMID 16756494

21. Transport reaction
   linoleoyl-CoA [cytoplasm] <=> linoleoyl-CoA [endoplasmic reticulum]
   Evidence: PMID 17466261

22. Utilized transport
   (R)-carnitine [cytoplasm] + alpha-linolenate [endoplasmic reticulum] => (R)-carnitine [endoplasmic reticulum] + alpha-linolenate [cytoplasm]
   Evidence: PMID 17466261

23. Utilized transport
   gamma-linolenoyl-CoA(4-) [cytoplasm] <=> gamma-linolenoyl-CoA(4-) [endoplasmic reticulum]
   Evidence: PMID 10049700, 10574970, 11389679, 11557028, 11564694, 12824232, 12930836, 14574404, 16288981, 911815

24. transport of cholesterol into the cytosol
   cholesterol [endoplasmic reticulum] <=> cholesterol [cytoplasm]
   Evidence: PMID 11229876
   Note: newly synthesized cholesterol may either be incorporated into membrane or transported out of enterocytes.

25. transport of Farnesyl diphosphate into the endoplasmic reticulum
   2-trans,6-trans-farnesyl diphosphate(3-) [cytoplasm] <=> 2-trans,6-trans-farnesyl diphosphate(3-) [endoplasmic reticulum]
   Note: required for cholesterol synthesis in E.R.